A KEGG organism pathway
Organism: Sphingobacterium sp. R2 (Prokaryotes > Bacteria > Bacteroidota > Sphingobacterium)
Genes are placed on KEGG's reference pathway by orthology. The organism may not use every step.
Only part of this genome's gene assignments is listed here.

[Reactions]
* Lactosylceramide => Glucosylceramide. Lactosylceramide + H2O <=> Glucosylceramide + D-Galactose (R03355, EC 3.2.1.23). Catalysed by beta-galactosidase: VXM68_02825, VXM68_08270, VXM68_20705.
* Gangliotriaosylceramide-II3 sulfate => Lactosylceramide sulfate. Gangliotriaosylceramide-II3 sulfate + H2O <=> Lactosylceramide sulfate + N-Acetyl-D-galactosamine (R12963, EC 3.2.1.52). Catalysed by hexosaminidase: VXM68_08180.
* Globoside => alpha-D-Galactosyl-(1->4)-beta-D-galactosyl-(1->4)-beta-D-glucosyl-(1<->1)-ceramide. alpha-D-Galactosyl-(1->4)-beta-D-galactosyl-(1->4)-beta-D-glucosyl-(1<->1)-ceramide + N-Acetyl-D-galactosamine <=> Globoside + H2O (R04184, EC 3.2.1.52). Catalysed by hexosaminidase: VXM68_08180.
* N-Acetyl-D-galactosaminyl-(N-acetylneuraminyl)-D-galactosyl-D-glucosylceramide => GM3. N-Acetyl-D-galactosaminyl-(N-acetylneuraminyl)-D-galactosyl-D-glucosylceramide + H2O <=> GM3 + N-Acetyl-D-galactosamine (R04586, EC 3.2.1.52). Catalysed by hexosaminidase: VXM68_08180.
* GA2 => Lactosylceramide. GA2 + H2O <=> Lactosylceramide + N-Acetyl-D-galactosamine (R03492, EC 3.2.1.52). Catalysed by hexosaminidase: VXM68_08180.

Name of this pathway: Sphingolipid metabolism - Sphingobacterium sp. R2
KEGG pathway sprz00600
Class: Metabolism > Lipid metabolism
